One subsystem of Path2Models BMID000000141784, a genome-scale metabolic model of Legionella pneumophila subsp. pneumophila ATCC 43290: 15 reactions and 9 genes.
The model assigns no subsystems; reactions are grouped by the KEGG pathway of their KEGG reaction, so a group may be only a fragment of its pathway. Arrows are two-way because the pipeline did not curate directions.

1. L-aspartate 1-carboxy-lyase (beta-alanine-forming), EC 4.1.1.11, 4.1.1.15
   H(+) + L-aspartate(1-) ⇌ CO(2) + beta-alanine zwitterion  (intracellular)
   Genes: lp12_2918

2. (R)-Pantoate:beta-alanine ligase (AMP-forming), EC 6.3.2.1
   H(+) + diphosphate(3-) + AMP + (R)-pantothenate ⇌ beta-alanine zwitterion + ATP + (R)-pantoate  (intracellular)
   Genes: lp12_2655

3. Pantothenate amidohydrolase, EC 3.5.1.22
   H2O + (R)-pantothenate ⇌ beta-alanine zwitterion + (R)-pantoate  (intracellular)
   Genes: lp12_2655

4. N-[(R)-4'-Phosphopantothenoyl]-L-cysteine carboxy-lyase, EC 4.1.1.36
   H(+) + N-[(R)-4-phosphonatopantothenoyl]-L-cysteinate ⇌ CO(2) + D-pantetheine 4'-phosphate  (intracellular)
   Genes: lp12_2480

5. ATP:pantothenate 4'-phosphotransferase, EC 2.7.1.33, 2.7.1.34
   H(+) + D-pantetheine 4'-phosphate + ADP ⇌ pantetheine + ATP  (intracellular)
   Genes: lp12_0933

6. ATP:pantetheine-4'-phosphate adenylyltransferase, EC 2.7.7.3
   H(+) + ATP + D-pantetheine 4'-phosphate ⇌ diphosphate(3-) + 3'-dephospho-CoA(2-)  (intracellular)
   Genes: lp12_0553

7. ATP:dephospho-CoA 3'-phosphotransferase, EC 2.7.1.24
   H(+) + CoA + ADP ⇌ ATP + 3'-dephospho-CoA(2-)  (intracellular)
   Genes: lp12_1405

8. Dephospho-CoA nucleotidohydrolase, EC 3.6.1.9
   H2O + 3'-dephospho-CoA(2-) ⇌ 2 H(+) + AMP + D-pantetheine 4'-phosphate  (intracellular)
   Genes: lp12_0553

9. (R)-4'-Phosphopantothenate:L-cysteine ligase, EC 6.3.2.5
   H(+) + diphosphate(3-) + AMP + N-[(R)-4-phosphonatopantothenoyl]-L-cysteinate ⇌ ATP + (R)-4'-phosphopantothenate + L-cysteine zwitterion  (intracellular)
   Genes: lp12_2480

10. (R)-4'-Phosphopantothenate:L-cysteine ligase, EC 6.3.2.5
   (R)-4'-phosphopantothenate + L-cysteine zwitterion + CTP(3-) ⇌ H(+) + diphosphate(3-) + CMP + N-[(R)-4-phosphonatopantothenoyl]-L-cysteinate  (intracellular)
   Genes: lp12_2480

11. ATP:pantothenate 4'-phosphotransferase, EC 2.7.1.33
   H(+) + N-[(R)-4-phosphonatopantothenoyl]-L-cysteinate + ADP ⇌ ATP + N-[(R)-pantothenoyl]-L-cysteinate  (intracellular)
   Genes: lp12_0933

12. ATP:pantothenate 4'-phosphotransferase, EC 2.7.1.33
   H(+) + (R)-4'-phosphopantothenate + ADP ⇌ ATP + (R)-pantothenate  (intracellular)
   Genes: lp12_0933

13. 5,10-Methylenetetrahydrofolate:3-methyl-2-oxobutanoate hydroxymethyltransferase, EC 2.1.2.11
   (6R)-5,10-methylenetetrahydrofolate + H2O + 3-methyl-2-oxobutanoate ⇌ (6S)-5,6,7,8-tetrahydrofolate + 2-dehydropantoate  (intracellular)
   Genes: lp12_2654

14. CoA:apo-[acyl-carrier-protein] pantetheinephosphotransferase, EC 2.7.8.-, 2.7.8.7
   CoA + apo-[acyl-carrier protein] ⇌ adenosine 3',5'-bisphosphate + holo-[acyl-carrier protein]  (intracellular)
   Genes: lp12_0804

15. L-Valine:2-oxoglutarate aminotransferase, EC 2.6.1.42, 2.6.1.6
   3-methyl-2-oxobutanoate + L-glutamate ⇌ L-valine zwitterion + 2-oxoglutarate  (intracellular)
   Genes: lp12_2268

Genes: lp12_2655, lp12_2918, lp12_1405, lp12_0933, lp12_2480, lp12_2654, lp12_0553, lp12_0804, lp12_2268

Subsystem: Pantothenate and CoA biosynthesis